One subsystem of AGORA2 Porphyromonadaceae nov ERR2221201, a genome-scale metabolic model of Porphyromonadaceae nov ERR2221201, version 2.01: 12 reactions and 10 genes.
Reactions are grouped by the subsystem they have in other AGORA2 strains.

- 2-deoxy-D-ribose 5-phosphate(2-) <-> Acetaldehyde + Glyceraldehyde 3-phosphate in the cytoplasm. 2-Deoxy-D-ribose-5-phosphate acetaldehyde-lyase (EC 4.1.2.4), encoded by ERR2221201.contigs.RAST.CDS.2890.
- 2-Dehydro-3-deoxy-D-gluconate 6-phosphate <-> Glyceraldehyde 3-phosphate + Pyruvate in the cytoplasm. 2-dehydro-3-deoxy-D-gluconate-6-phosphate (EC 4.1.2.14), encoded by ERR2221201.contigs.RAST.CDS.2805 and ERR2221201.contigs.RAST.CDS.2805.
- alpha-D-Ribose 5-phosphate + D-xylulose 5-phosphate(2-) <-> Glyceraldehyde 3-phosphate + Sedoheptulose 7-phosphate in the cytoplasm. Transketolase (EC 2.2.1.1), encoded by ERR2221201.contigs.RAST.CDS.1031.
- D-Erythrose 4-phosphate + D-xylulose 5-phosphate(2-) <-> D-Fructose 6-phosphate + Glyceraldehyde 3-phosphate in the cytoplasm. Transketolase (EC 2.2.1.1), encoded by ERR2221201.contigs.RAST.CDS.1031.
- ATP + Sedoheptulose 7-phosphate -> ADP + H+ + Sedoheptulose 1,7-bisphosphate in the cytoplasm. ATPSedoheptulose 7-phosphate 1-phosphotransferase (EC 2.7.1.11), encoded by ERR2221201.contigs.RAST.CDS.2482.
- Sedoheptulose 1,7-bisphosphate <-> Dihydroxyacetone phosphate + D-Erythrose 4-phosphate in the cytoplasm. Sedoheptulose 1,7-bisphosphate D-glyceraldehyde-3-phosphate-lyase (EC 4.1.2.13), encoded by ERR2221201.contigs.RAST.CDS.1573.
- ATP + alpha-D-Ribose 5-phosphate <-> AMP + H+ + 5-Phospho-alpha-D-ribose 1-diphosphate in the cytoplasm. Phosphoribosylpyrophosphate Synthetase (EC 2.7.6.1), encoded by ERR2221201.contigs.RAST.CDS.1089.
- ATP + D-ribulose -> ADP + H+ + D-ribulose 5-phosphate(2-) in the cytoplasm. D-Ribulokinase (EC 2.7.1.47), encoded by ERR2221201.contigs.RAST.CDS.793.
- D-ribulose 5-phosphate(2-) <-> D-xylulose 5-phosphate(2-) in the cytoplasm. Ribulose 5-Phosphate 3-Epimerase (EC 5.1.3.1), encoded by ERR2221201.contigs.RAST.CDS.2731.
- alpha-D-Ribose 5-phosphate <-> D-ribulose 5-phosphate(2-) in the cytoplasm. Ribose-5-Phosphate Isomerase (EC 5.3.1.6), encoded by ERR2221201.contigs.RAST.CDS.294.
- ATP + L-Ribulose -> ADP + H+ + L-Ribulose 5-phosphate in the cytoplasm. L-ribulokinase (L-ribulose) (EC 2.7.1.16), encoded by ERR2221201.contigs.RAST.CDS.793.
- ATP + D-xylulose -> ADP + H+ + D-xylulose 5-phosphate(2-) in the cytoplasm. Xylulokinase (EC 2.7.1.17), encoded by ERR2221201.contigs.RAST.CDS.545.

Genes: ERR2221201.contigs.RAST.CDS.2890, ERR2221201.contigs.RAST.CDS.2805, ERR2221201.contigs.RAST.CDS.1573, ERR2221201.contigs.RAST.CDS.2482, ERR2221201.contigs.RAST.CDS.1089, ERR2221201.contigs.RAST.CDS.793, ERR2221201.contigs.RAST.CDS.2731, ERR2221201.contigs.RAST.CDS.294, ERR2221201.contigs.RAST.CDS.1031, ERR2221201.contigs.RAST.CDS.545

Subsystem: Pentose phosphate pathway